A KEGG organism pathway
Organism: Tsuneonella flava (Prokaryotes > Bacteria > Alphaproteobacteria > Tsuneonella)
Genes are placed on KEGG's reference pathway by orthology. The organism may not use every step.

[Reaction sequence 1]
Step 1: Sulfate => Adenylyl sulfate. ATP + Sulfate <=> Diphosphate + Adenylyl sulfate (R00529, EC 2.7.7.4). Catalysed by bifunctional enzyme CysN/CysC: cysN (IDJ81_13375); sulfate adenylyltransferase subunit 2: cysD (IDJ81_13380).
Step 2: Adenylyl sulfate => 3'-Phosphoadenylyl sulfate. ATP + Adenylyl sulfate <=> ADP + 3'-Phosphoadenylyl sulfate (R00509, EC 2.7.1.25). Catalysed by bifunctional enzyme CysN/CysC: cysN.
Step 3: 3'-Phosphoadenylyl sulfate => Sulfite. Thioredoxin + 3'-Phosphoadenylyl sulfate <=> Thioredoxin disulfide + Sulfite + Adenosine 3',5'-bisphosphate (R02021, EC 1.8.4.8). Catalysed by phosphoadenosine phosphosulfate reductase: IDJ81_08745.
Step 4: Sulfite => Hydrogen sulfide. Hydrogen sulfide + 3 NADP+ + 3 H2O <=> Sulfite + 3 NADPH + 3 H+ (R00858, EC 1.8.1.2). Catalysed by sulfite reductase (NADPH) hemoprotein beta-component: IDJ81_08755.

[Further reactions]
- Hydrogen sulfide => L-Cysteine. O-Acetyl-L-serine + Hydrogen sulfide <=> L-Cysteine + Acetate (R00897, EC 2.5.1.47). Catalysed by cysteine synthase: IDJ81_07705, cysK (IDJ81_12205).

The pathway described above: Sulfur cycle - Tsuneonella flava
KEGG pathway tfv01320
Class: Pathway map

[Modules complete in this genome]
- Cysteine biosynthesis, serine => cysteine (M00021)
